One subsystem of 2015_03_02_model (marichards/methanococcus), a genome-scale metabolic model of an organism or community that the file does not name: 18 reactions and 14 genes.
The model file names no subsystems; reactions are grouped by the subsystem or pathway that their identifiers have in BiGG, VMH, KEGG or MetaCyc, so a group may be only a fragment of its pathway.

- NAD + 3-Phosphoglycerate ⇌ H + NADH + 3-Phosphonooxypyruvate in the cytosol. 3-Phospho-D-glycerate:NAD+ 2-oxidoreductase (EC 1.1.1.95), encoded by mmp1588 or mmp0870.
- 3-Phosphonooxypyruvate + L-Glutamate → 2-Oxoglutarate + phosphoserine in the cytosol. 3-Phosphoserine:2-oxoglutarate aminotransferase (EC 2.6.1.52), encoded by mmp0391.
- H2O + phosphoserine → H + Phosphate + L-Serine in the cytosol. L-O-Phosphoserine phosphohydrolase (EC 3.1.3.3), encoded by mmp0542 or mmp0541.
- L-Serine + Indoleglycerol_phosphate → H2O + Glyceraldehyde3-phosphate + L-Tryptophan in the cytosol. L-Serine hydro-lyase (adding indoleglycerol-phosphate) (EC 4.2.1.20), encoded by mmp1002 and mmp1003.
- L-Serine + Tetrahydrofolate → H2O + Glycine + 5-10-Methylenetetrahydrofolate in the cytosol. 5,10-Methylenetetrahydrofolate:glycine hydroxymethyltransferase (EC 2.1.2.1), no gene assigned.
- H2S + L-Serine → H2O + L-Cysteine in the cytosol. L-Serine hydro-lyase (adding homocysteine) (EC 4.2.1.22), no gene assigned.
- H + ATP + L-Aspartate ⇌ ADP + 4-Phospho-L-aspartate in the cytosol. ATP:L-aspartate 4-phosphotransferase (EC 2.7.2.4), encoded by mmp1017.
- NADPH + 4-Phospho-L-aspartate → NADP + Phosphate + L-Aspartate4-semialdehyde in the cytosol. L-Aspartate-4-semialdehyde:NADP+ oxidoreductase (phosphorylating) (EC 1.2.1.11), encoded by mmp1391.
- H + NADPH + L-Aspartate4-semialdehyde → NADP + L-Homoserine in the cytosol. L-Homoserine:NADP+ oxidoreductase (EC 1.1.1.3), encoded by mmp1702.
- L-Homoserine + ATP ⇌ ADP + O-Phospho-L-homoserine in the cytosol. ATP:L-homoserine O-phosphotransferase (EC 2.7.1.39), encoded by mmp0295.
- H2O + O-Phospho-L-homoserine → H + L-Threonine + Phosphate in the cytosol. O-Phospho-L-homoserine phospho-lyase (adding water) (EC 4.2.3.1, 4.2.99.2), encoded by mmp0135.
- L-Threonine → NH3 + 2-Oxobutyrate in the cytosol. L-threonine ammonia-lyase (EC 4.3.1.19), no gene assigned.
- L-Threonine + NAD → H + NADH + L-2-Amino-acetoacetate in the cytosol. L-Threonine:NAD+ oxidoreductase (EC 1.1.1.103), no gene assigned.
- CoA + L-2-Amino-acetoacetate → Acetyl-CoA + Glycine in the cytosol. Succinyl-CoA:glycine C-succinyl-transferase(decarboxylating) (EC 2.3.1.29, 2.3.1.37), encoded by mmp1574.
- L-Threonine → Glycine + Acetaldehyde in the cytosol. L-Threonine acetaldehyde-lyase (EC 4.1.2.5), no gene assigned.
- H + NADH + L-Aspartate4-semialdehyde → NAD + L-Homoserine in the cytosol. L-Homoserine:NAD+ oxidoreductase (EC 1.1.1.3), encoded by mmp1702.
- NAD + Dihydrolipolprotein ⇌ H + NADH + Lipoylprotein in the cytosol. dihydrolipoylprotein:NAD+ oxidoreductase (EC 1.8.1.4), encoded by mmp1332.
- NAD + 1-Aminopropan-2-ol → H + NADH + Aminoacetone in the cytosol. (R)-1-Aminopropan-2-ol:NAD+ oxidoreductase (EC 1.1.1.75), no gene assigned.

Subsystem: Glycine, serine and threonine metabolism